1598147.0 (lanl/friendlyNets), a genome-scale metabolic model of Planococcus faecalis: subsystems with one or two reactions
The model file names no subsystems; reactions are grouped by the subsystem or pathway that their identifiers have in BiGG, VMH, KEGG or MetaCyc, so a group may be only a fragment of its pathway.

S-adenosyl-L-methionine cycle I
- S-Ribosylhomocysteine => Homocysteine + 4-5-dihydroxy-2-3-pentanedione in the cytosol. S-ribosylhomocysteine lyase (EC 4.4.1.21), encoded by WP_071153009.1.

glycerol-3-phosphate to cytochrome bo oxidase electron transfer
- Glycerol-3-phosphate + Ubiquinone-8 => Glycerone-phosphate + Ubiquinol-8 in the cytosol. sn-glycerol 3-phosphate:ubiquinone-8 oxidoreductase (EC 1.1.5.3, 1.1.99.5), encoded by WP_078080624.1.
- Glycerol-3-phosphate + 2-Demethylmenaquinone 8 => Glycerone-phosphate + 2-Demethylmenaquinol 8 in the cytosol. anaerobic glycerol-3-phosphate dehydrogenase (EC 1.1.5.3, 1.1.99.5), encoded by WP_078080624.1.

(aminomethyl)phosphonate degradation
- H2O + PPi => 2 Phosphate + H+ in the cytosol. diphosphate phosphohydrolase (EC 3.6.1.1), encoded by WP_071153517.1.

Inositol phosphate metabolism
- Inositol 1-phosphate + H2O => L-Inositol + Phosphate in the cytosol. 1D-myo-Inositol 1-phosphate phosphohydrolase (EC 3.1.3.25), encoded by WP_078080578.1.
- Inositol 4-phosphate + H2O => Phosphate + L-Inositol in the cytosol. 1D-myo-Inositol 4-phosphate phosphohydrolase (EC 3.1.3.25), encoded by WP_078080578.1.

poly(ribitol phosphate) wall teichoic acid biosynthesis I (B. subtilis)
- UDP-N-acetyl-D-mannosamine + Undecaprenyl diphospho N-acetyl-glucosamine <=> N-Acetyl-beta-D-mannosaminyl-1,4-N-acetyl-D- glucosaminyldiphosphoundecaprenol + UDP in the cytosol. UDP-N-acetyl-D-mannosamine:N-acetyl-beta-D-glucosaminyldiphosphoundecaprenol beta-1,4-N-acetylmannosaminyltransferase (EC 2.4.1.187), encoded by WP_071153077.1.

Cyanoamino acid metabolism
- L-3-Cyanoalanine + L-Glutamate <=> gamma-Glutamyl-beta-cyanoalanine + H2O in the cytosol. (5-Glutamyl)-peptide:amino-acid 5-glutamyltransferase (EC 2.3.2.2), encoded by WP_078080700.1.

ketogluconate metabolism
- 2-Dehydro-D-gluconate + NADP <=> 2,5-diketo-D-gluconate + NADPH + H+ in the cytosol. 2-dehydro-D-gluconate:NADP+ 2-oxidoreductase (EC 1.1.1.274), encoded by WP_071153915.1.

L-lysine biosynthesis I
- L-Aspartate4-semialdehyde + Pyruvate => Dihydrodipicolinate + 2 H2O + H+ in the cytosol. L-Aspartate-4-semialdehyde hydro-lyase (adding pyruvate and cyclizing) (EC 4.2.1.52), encoded by WP_071152960.1.

glycerol degradation I
- Glycerol [cytosol] <=> Glycerol [extracellular space]. glycerol transport in/out via diffusion reversible, encoded by WP_078080625.1.

superpathway of phospholipid biosynthesis I (bacteria)
- strcoa + Glycerol-3-phosphate => CoA + 1-octadecanoyl-sn-glycerol 3-phosphate in the cytosol. acyl-CoA:sn-glycerol-3-phosphate 1-O-acyltransferase (EC 2.3.1.15), encoded by WP_071153153.1 or WP_078080694.1.

Carbon fixation in photosynthetic organisms
- Sedoheptulose 1,7-bisphosphate <=> D-Erythrose4-phosphate + Glycerone-phosphate in the cytosol. Sedoheptulose 1,7-bisphosphate D-glyceraldehyde-3-phosphate-lyase (EC 4.1.2.-, 4.1.2.13), encoded by WP_071153044.1 or WP_078080186.1.
- D-fructose-6-phosphate + Glyceraldehyde3-phosphate <=> D-Xylulose5-phosphate + D-Erythrose4-phosphate in the cytosol. D-Fructose 6-phosphate:D-glyceraldehyde-3-phosphate glycolaldehyde transferase (EC 2.2.1.1), encoded by WP_071154513.1.

Aminobenzoate degradation
- Benzamide + H2O => Benzoate + NH3 in the cytosol. Acylamide aminohydrolase (EC 3.5.1.4), encoded by WP_071153345.1.
- 4-Nitrophenyl phosphate + H2O => PNP + Phosphate in the cytosol. 4-Nitrophenyl phosphate phosphohydrolase (EC 3.1.3.1, 3.1.3.2, 3.1.3.41), encoded by WP_071153136.1 or WP_071152904.1.

Carbon fixation pathways in prokaryotes
- Acrylyl-CoA + NADPH <=> NADP + Propionyl-CoA in the cytosol. propanoyl-CoA:NADP+ 2-oxidoreductase (EC 1.3.1.-, 1.3.1.84), encoded by WP_071152744.1.
- Fumarate + FADH2 => FAD + Succinate + H+ in the cytosol. Succinate:(acceptor) oxidoreductase (EC 1.3.99.1), encoded by WP_179946134.1 or WP_078080189.1.

Lipoic acid metabolism
- Lipoate + ATP => Lipoyl-AMP + PPi in the cytosol. ATP:lipoate adenylyltransferase (EC 2.7.7.63), encoded by WP_071153670.1.
- (R)-Lipoic acid + ATP => PPi + Lipoyl-AMP in the cytosol. ATP:lipoate adenylyltransferase (EC 2.7.7.63), encoded by WP_071153670.1.

Sulfur metabolism
- HCN + H2S2O3 <=> Thiocyanate + H+ + Sulfite in the cytosol. thiosulfate:cyanide sulfurtranserase (EC 2.8.1.1), encoded by WP_058385081.1 or WP_071153711.1.
- 3-phosphoadenylylsulfate + trdrd => Adenosine 3-5-bisphosphate + H+ + Sulfite + trdox in the cytosol. adenosine 3',5'-bisphosphate,sulfite:oxidized-thioredoxin oxidoreductase (3'-phosphoadenosine-5'-phosphosulfate -forming) (EC 1.8.4.8), encoded by WP_058385186.1 or WP_058385881.1 or WP_071154021.1 or WP_071153210.1 or WP_071153655.1.

superoxide radicals degradation
- O2 + H2O2 => 2 O2- + 2 H+ in the cytosol. Superoxide:superoxide oxidoreductase (EC 1.15.1.1), encoded by WP_071154126.1 or WP_058385533.1.

TCA cycle VII (acetate-producers)
- L-Malate + Ubiquinone-8 => Oxaloacetate + Ubiquinol-8 in the cytosol. FAD-dependent malate dehydrogenase (EC 1.1.5.4, 1.1.99.16), encoded by WP_071152910.1.

Butirosin and neomycin biosynthesis
- NADPH + FMN + 2 H+ => FMNH2 + NADP in the cytosol. FMNH2:NADP+ oxidoreductase (EC 1.5.1.-, 1.5.1.29, 1.5.1.38), encoded by WP_071153486.1.

Aminoacyl-tRNA biosynthesis
- tRNA(Pro) + ATP + L-Proline => L-Prolyl-tRNA(Pro) + PPi + AMP + 2 H+ in the cytosol. L-Proline:tRNA(Pro) ligase (AMP-forming) (EC 6.1.1.15), encoded by WP_071153810.1.

Chloroalkane and chloroalkene degradation
- Formaldehyde + H2O + NAD <=> NADH + Formate + 2 H+ in the cytosol. Formaldehyde:NAD+ oxidoreductase (EC 1.2.1.46), encoded by WP_058383897.1.

rubber biosynthesis
- Isopentenyldiphosphate + Farnesyldiphosphate => trans,trans,cis-Geranylgeranyl diphosphate + PPi + H+ in the cytosol. Farnesyl diphosphate:Isopentenyl diphosphate farnesyl cistransferase (EC 2.5.1.-), encoded by WP_078080559.1.

glycerol degradation V
- Glycerone + Phosphoenolpyruvate <=> Pyruvate + Glycerone-phosphate in the cytosol. Phosphoenolpyruvate:glycerone phosphotransferase (EC 2.7.1.121), encoded by WP_078080499.1 or WP_058385357.1 or WP_006828617.1.

formaldehyde oxidation II (glutathione-dependent)
- NADP + S-(Hydroxymethyl)glutathione <=> NADPH + H+ + S-Formylglutathione in the cytosol. S-(hydroxymethyl)glutathione:NADP+ oxidoreductase (EC 1.1.1.284), encoded by WP_078080462.1.

heterolactic fermentation
- 6-Phospho-D-gluconate + NAD => NADH + CO2 + D-Ribulose5-phosphate in the cytosol. rxn11040 (EC 1.1.1.343, 1.1.1.44), encoded by WP_058383989.1.

ATP biosynthesis
- ADP [cytosol] + Phosphate [cytosol] + 4 H+ [extracellular space] <=> H2O [cytosol] + ATP [cytosol] + 3 H+ [cytosol]. F(1)-ATPase (EC 3.6.3.14, 7.1.2.2), encoded by (WP_058384467.1 and WP_058384470.1 and WP_058384464.1 and WP_058384469.1 and WP_071153054.1 and WP_058384468.1) or WP_058384466.1 or WP_058384465.1 or WP_006829234.1.

Geraniol degradation
- 3-Hydroxy-3-(4-methylpent-3-en-1-yl)glutaryl-CoA <=> 7-Methyl-3-oxo-6-octenoyl-CoA + Acetate in the cytosol. 3-hydroxy-3-(4-methylpent-3-en-1-yl)glutaryl-CoA acetate-lyase (7-methyl-3-oxooct-6-enoyl-CoA-forming) (EC 4.1.3.26, 4.1.3.4), encoded by WP_078080519.1.

Tyrosine metabolism
- Acetoacetate + H+ + Fumarate <=> Fumarylacetoacetate + H2O in the cytosol. 4-fumarylacetoacetate fumarylhydrolase (EC 3.7.1.2), encoded by WP_058384722.1.

Butanoate metabolism
- D-Malate + NAD => NADH + CO2 + Pyruvate in the cytosol. (R)-Malate:NAD+ oxidoreductase (decarboxylating) (EC 1.1.1.83), encoded by WP_078080205.1 or WP_078080716.1.
- ATP + CoA + Acetoacetate => PPi + AMP + H+ + Acetoacetyl-CoA in the cytosol. Acetoacetate:CoA ligase (AMP-forming) (EC 6.2.1.16), encoded by WP_071153895.1 or WP_071153675.1 or WP_071153206.1 or WP_078080711.1 or WP_071153491.1 or WP_071153413.1 or WP_078080185.1 or WP_078080101.1 or WP_078080400.1 or WP_078080404.1.

L-carnitine degradation II
- NAD + Carnitine <=> 3-Dehydrocarnitine + NADH + H+ in the cytosol. Carnitine:NAD+ 3-oxidoreductase (EC 1.1.1.108), encoded by WP_078080742.1.

aerobic respiration I (cytochrome c)
- NADH + H+ + Ubiquinone-8 => NAD + Ubiquinol-8 in the cytosol. dihydronicotinamide adenine dinucleotide-coenzyme Q reductase (EC 1.6.5.2, 1.6.5.3, 1.6.5.9), encoded by WP_071153444.1 or WP_071153997.1 or WP_071153793.1 or WP_058386933.1.
- Succinate + Ubiquinone-8 <=> Fumarate + Ubiquinol-8 in the cytosol. fumarate reductase complex (i.e. FRD, involved in anaerobic respiration, repressed in aerobic respiration) (EC 1.3.5.1, 1.3.99.1), encoded by (WP_078080189.1 and WP_179946134.1) or WP_058385676.1 or WP_245830159.1 or WP_078080309.1.

ophiobolin F biosynthesis
- Geranylgeranyl diphosphate + Isopentenyldiphosphate => pendp + PPi + H+ in the cytosol. geranylgeranyl-diphosphate:isopentenyl-diphosphate transtransferase (EC 2.5.1.81), encoded by WP_058385040.1 or WP_058385038.1.

enterobacterial common antigen biosynthesis
- UDP-N-acetylglucosamine + Undecaprenylphosphate <=> UMP + Undecaprenyl diphospho N-acetyl-glucosamine in the cytosol. UDP-N-acetyl-D-glucosamine:undecaprenyl-phosphate N-acetyl-D-glucosamine phosphotransferase (EC 2.7.8.33), encoded by WP_058384695.1.

phenylmercury acetate degradation
- Hg + NADP <=> NADPH + H+ + Hg2+ in the cytosol. Hg:NADP+ oxidoreductase (EC 1.16.1.1), encoded by WP_078080394.1.

Selenocompound metabolism
- Selenide + H2O + ATP => Selenophosphate + Phosphate + AMP + 2 H+ in the cytosol. ATP:selenide, water phosphotransferase (EC 2.7.9.3), encoded by WP_078080199.1.

pyruvate to cytochrome bo oxidase electron transfer
- H2O + Pyruvate + Ubiquinone-8 => CO2 + Acetate + Ubiquinol-8 in the cytosol. pyruvic (cytochrome b1) dehydrogenase (EC 1.2.2.2, 1.2.5.1), encoded by WP_071153886.1.

long-chain fatty acid activation
- ATP + CoA + ocdca => PPi + AMP + H+ + strcoa in the cytosol. acyl-coenzyme A ligase (EC 6.2.1.3), encoded by WP_071153895.1 or WP_071153675.1 or WP_071153206.1 or WP_078080711.1 or WP_071153491.1 or WP_071153413.1 or WP_078080185.1 or WP_078080101.1 or WP_078080400.1 or WP_078080404.1.
- ATP + CoA + Myristic acid => PPi + AMP + H+ + Myristoyl-CoA in the cytosol. acyl-coenzyme A ligase (EC 6.2.1.3), encoded by WP_071153895.1 or WP_071153675.1 or WP_071153206.1 or WP_078080711.1 or WP_071153491.1 or WP_071153413.1 or WP_078080185.1 or WP_078080101.1 or WP_078080400.1 or WP_078080404.1.

Styrene degradation
- Acrylamide + H2O => Acrylate + NH3 in the cytosol. AMID5 (EC 3.5.1.4), encoded by WP_071153345.1.

Lipopolysaccharide biosynthesis
- UDP-N-acetylglucosamine + H+ + HMA => UDP-3-O-(beta-hydroxymyristoyl)-N-acetylglucosamine + ACP in the cytosol. (R)-3-Hydroxytetradecanoly-[acyl-carrier-protein]:UDP-N-acetyl-glucosamine 3-O-(3-hydroxytetradecanoyl)transferase (EC 2.3.1.129), encoded by WP_058384923.1.

9-decynoate biosynthesis
- Decanoate + ATP + ACP => PPi + AMP + H+ + Decanoyl-ACP in the cytosol. acyl-[acyl-carrier-protein] synthetase  (n-C10:0) (EC 6.2.1.20), encoded by WP_058384923.1.

sedoheptulose bisphosphate bypass
- ATP + Sedoheptulose7-phosphate => ADP + H+ + Sedoheptulose 1,7-bisphosphate in the cytosol. ATP:Sedoheptulose 7-phosphate 1-phosphotransferase (EC 2.7.1.11), encoded by WP_071153179.1.

thiamine diphosphate biosynthesis I (E. coli)
- (2R,5Z)-4-methyl-5-[2-(phosphonatooxy)ethylidene]-2,5-dihydro-1,3-thiazole-2-carboxylate + 2 H+ + 4-Amino-2-methyl-5-diphosphomethylpyrimidine => CO2 + PPi + Thiamine phosphate in the cytosol. thiamin phosphate synthase (EC 2.5.1.3), encoded by WP_218143803.1.

base-degraded thiamine salvage
- (4-amino-2-methylpyrimidin-5-yl)methanaminium + H2O + H+ <=> NH3 + Toxopyrimidine in the cytosol. 4-amino-5-aminomethyl-2-methylpyrimidine aminohydrolase (EC 3.5.99.2), encoded by WP_071152708.1.

pyruvate fermentation to acetate and lactate I
- NAD + CoA + Pyruvate => NADH + CO2 + Acetyl-CoA in the cytosol. pyruvate:NAD+ 2-oxidoreductase (CoA-acetylating) (EC 1.2.1.-, 1.2.1.M10, 1.2.4.1), encoded by WP_058384821.1 or WP_071153588.1 or WP_058384819.1 or WP_071153589.1.

arsenic detoxification (yeast)
- Arsenite [cytosol] + H+ [extracellular space] <=> Arsenite [extracellular space] + H+ [cytosol]. arsenite:proton antiport, encoded by WP_071153516.1.

Carotenoid biosynthesis
- FAD + 4,4'-Diaponeurosporene <=> (4E,6E,8E,10E,12E,14E,16E,18E,20E)-2,6,10,15,19,23-hexamethyltetracosa-2,4,6,8,10,12,14,16,18,20,22-undecaene + FADH2 in the cytosol. 4,4'-diapophytoene:FAD oxidoreductase (EC 1.3.8.2), encoded by WP_078080749.1 or WP_078080748.1.

methylerythritol phosphate pathway I
- Oxidized-flavodoxins + H2O + 1-Hydroxy-2-methyl-2-butenyl 4-diphosphate <=> Reduced-flavodoxins + 2 H+ + 2-C-methyl-D-erythritol2-4-cyclodiphosphate in the cytosol. rxn43581_c0 (EC 1.17.7.3), encoded by WP_179946131.1.

Phosphonate and phosphinate metabolism
- (methyl)phosphonate + ATP => RPnTP + Adenine in the cytosol. ATP:methylphosphonate 5-triphosphoribosyltransferase (EC 2.7.8.37), encoded by WP_071152843.1 or WP_071152841.1 or WP_058384035.1.
- H2O + RPnTP => 1-O-(methylphosphinato)-5-O-phosphonato-alpha-D-ribofuranose + PPi + 2 H+ in the cytosol. RXN0-6733 (EC 3.6.1.63), encoded by WP_071152839.1.

glycogen degradation I
- Phosphate + Maltotetraose => Glucose-1-phosphate + Amylotriose in the cytosol. maltodextrin phosphorylase (EC 2.4.1.1), encoded by WP_071153539.1.

Lysine degradation
- 2-Oxo-6-aminocaproate => delta1-Piperideine-2-carboxylate + H2O + H+ in the cytosol. 6-Amino-2-oxohexanoate cyclation, no gene assigned.

L-lysine degradation VII
- H2O2 + 2-Oxo-6-aminocaproate => 5-Aminopentanoate + H2O + CO2 in the cytosol. RXN-8243, no gene assigned.

pyridoxal 5'-phosphate biosynthesis II
- L-Glutamine + ribose-5-phosphate + Glyceraldehyde3-phosphate => 3 H2O + Phosphate + Pyridoxal phosphate + L-Glutamate + H+ in the cytosol. pyridoxal 5'-phosphate synthase (glutamine hydrolyzing) (EC 4.3.3.6), no gene assigned.